Path2Models BMID000000141743: Histidine metabolism
Organism: Klebsiella oxytoca (strain ATCC 8724 / DSM 4798 / JCM 20051 / NBRC 3318 / NRRL B-199 / KCTC 1686)
21 reactions and 35 genes.
The model assigns no subsystems; reactions are grouped by the KEGG pathway of their KEGG reaction, so a group may be only a fragment of its pathway. Arrows are two-way because the pipeline did not curate directions.

reaction | equation | compartment | EC | gene rule | PMID
4-imidazolone-5-propanoate amidohydrolase | H(+) + H2O + 4-Imidazolone-5-propanoate ⇌ H(+) + N-formimidoyl-L-glutamate(1-) | intracellular | 3.5.2.7 | KOX_11965 or KOX_14880 or MetaCyc_GH6O_2443_MONOMER or MetaCyc_GH6O_3038_MONOMER | -
N-Formimino-L-glutamate iminohydrolase | H2O + N-formimidoyl-L-glutamate(1-) ⇌ N-formyl-L-glutamate(2-) + NH4(+) | intracellular | 3.5.3.13 | KOX_11915 or MetaCyc_GH6O_2433_MONOMER | -
N-Formyl-L-glutamate amidohydrolase | formate + L-glutamate ⇌ N-formyl-L-glutamate(2-) + H2O | intracellular | 3.5.1.68 | MetaCyc_GH6O_2444_MONOMER | -
L-histidine ammonia-lyase (urocanate-forming) | NH4(+) + trans-urocanate ⇌ L-histidine zwitterion | intracellular | 4.3.1.3 | KOX_11930 or KOX_14895 or MetaCyc_GH6O_2436_MONOMER or MetaCyc_GH6O_3041_MONOMER | -
L-histidinal:NAD+ oxidoreductase | H2O + L-histidinal + NAD(+) ⇌ 2 H(+) + NADH(2-) + L-histidine zwitterion | intracellular | 1.1.1.23 | KOX_25035 or MetaCyc_GH6O_5077_MONOMER | -
S-adenosyl-L-methionine:L-histidine N-methyltransferase | H(+) + S-adenosyl-L-homocysteine + N(pros)-methyl-L-histidine ⇌ L-histidine zwitterion + S-adenosyl-L-methionine | intracellular | 2.1.1.- | KOX_19500 | -
Imidazole acetaldehyde:NAD+ oxidoreductase | 2 H(+) + NADH(2-) + imidazole-4-acetate ⇌ imidazole-4-acetaldehyde + H2O + NAD(+) | intracellular | 1.2.1.3 | KOX_00375 | -
L-Histidinol:NAD+ oxidoreductase | H(+) + NADH(2-) + L-histidinal ⇌ L-histidinol(1+) + NAD(+) | intracellular | 1.1.1.23 | KOX_25035 or MetaCyc_GH6O_5077_MONOMER | -
L-Histidinol-phosphate phosphohydrolase | L-histidinol(1+) + phosphate ⇌ L-histidinol phosphate(1-) + H2O | intracellular | 3.1.3.15 | KOX_25045 or MetaCyc_GH6O_5079_MONOMER | -
5-Amino-2-oxopentanoate:2-oxoglutarate aminotransferase | 3-(imidazol-4-yl)-2-oxopropyl phosphate(2-) + L-glutamate ⇌ L-histidinol phosphate(1-) + 2-oxoglutarate | intracellular | 2.6.1.9 | KOX_25040 or MetaCyc_GH6O_5078_MONOMER | -
R00270 | H(+) + H2O + 4-oxoglutaramate ⇌ H(+) + NH4(+) + 2-oxoglutarate | intracellular | - | - | -
N-Formimino-L-glutamate formiminohydrolase | H2O + N-formimidoyl-L-glutamate(1-) ⇌ formamide + L-glutamate | intracellular | 3.5.3.8 | KOX_11970 or MetaCyc_GH6O_53_MONOMER | -
R04558 | H(+) + D-erythro-1-(imidazol-4-yl)glycerol 3-phosphate(2-) + 5-amino-1-(5-phospho-D-ribosyl)imidazole-4-carboxamide(2-) + L-glutamate ⇌ 5-[(5-phospho-1-deoxy-D-ribulos-1-ylimino)methylamino]-1-(5-phospho-D-ribosyl)imidazole-4-carboxamide + L-glutamine zwitterion | intracellular | 2.4.2.-, 4.1.3.- | KOX_25060 or KOX_25050 or MetaCyc_GH6O_5080_MONOMER or MetaCyc_GH6O_5082_MONOMER | -
N-(5'-Phospho-D-ribosylformimino)-5-amino-1- (5''-phospho-D-ribosyl)-4-imidazolecarboxamide ketol-isomerase | 1-(5-phospho-D-ribosyl)-5-[(5-phospho-D-ribosylamino)methylideneamino]imidazole-4-carboxamide(4-) ⇌ 5-[(5-phospho-1-deoxy-D-ribulos-1-ylimino)methylamino]-1-(5-phospho-D-ribosyl)imidazole-4-carboxamide | intracellular | 5.3.1.16 | KOX_25055 or MetaCyc_GH6O_5081_MONOMER | -
5-Formiminotetrahydrofolate:L-glutamate N-formiminotransferase | L-glutamate + 5-formimidoyltetrahydrofolate(2-) ⇌ N-formimidoyl-L-glutamate(1-) + (6S)-5,6,7,8-tetrahydrofolate | intracellular | 2.1.2.5, 4.3.1.4 | KOX_11970 | -
4,5-Dihydro-4-oxo-5-imidazolepropanoate hydro-lyase | H(+) + 4-Imidazolone-5-propanoate ⇌ H(+) + H2O + trans-urocanate | intracellular | 4.2.1.49 | KOX_11955 or KOX_14890 or MetaCyc_GH6O_2441_MONOMER or MetaCyc_GH6O_3040_MONOMER | -
1-(5-phospho-D-ribosyl)-ATP:diphosphate phospho-alpha-D-ribosyl-transferase | ATP + 5-phosphoribosyl diphosphate ⇌ diphosphate(3-) + 1-(5-phospho-D-ribosyl)-ATP | intracellular | 2.4.2.17 | KOX_25030 or MetaCyc_GH6O_5076_MONOMER | -
Phosphoribosyl-ATP pyrophosphohydrolase | H(+) + diphosphate(3-) + 1-(5-phosphoribosyl)-5'-AMP ⇌ 1-(5-phospho-D-ribosyl)-ATP + H2O | intracellular | 3.6.1.31 | KOX_25065 or MetaCyc_GH6O_5083_MONOMER | -
D-erythro-1-(Imidazol-4-yl)glycerol 3-phosphate hydro-lyase | 3-(imidazol-4-yl)-2-oxopropyl phosphate(2-) + H2O ⇌ D-erythro-1-(imidazol-4-yl)glycerol 3-phosphate(2-) | intracellular | 4.2.1.19 | KOX_25045 or MetaCyc_GH6O_5079_MONOMER | -
1-(5-phospho-D-ribosyl)-AMP 1,6-hydrolase | 1-(5-phospho-D-ribosyl)-5-[(5-phospho-D-ribosylamino)methylideneamino]imidazole-4-carboxamide(4-) ⇌ 1-(5-phosphoribosyl)-5'-AMP + H2O | intracellular | 3.5.4.19 | KOX_25065 or MetaCyc_GH6O_5083_MONOMER | -
R04282 | H(+) + H2O + 4-Imidazolone-5-propanoate ⇌ H(+) + formyl-isoglutamine | intracellular | - | - | -